One subsystem of Halomonas_RASTV1 (EnuhBlaise/Halomonas-elongata-Genome-Scale-Model), a genome-scale metabolic model of an organism or community that the file does not name: 13 reactions and 11 genes.
The model file names no subsystems; reactions are grouped by the subsystem or pathway that their identifiers have in BiGG, VMH, KEGG or MetaCyc, so a group may be only a fragment of its pathway.

- Dopamine + H2O + O2 → 3,4-Dihydroxyphenylacetaldehyde + Hydrogen peroxide + Ammonium in the periplasm. 4-(2-Aminoethyl)-1,2-benzenediol:oxygen oxidoreductase(deaminating)(flavin-containing) (EC 1.4.99.4), no gene assigned.
- Agmatine + H2O → H+ + Ammonium + N-Carbamoylputrescine in the cytosol. Agmatine deaminase (EC 3.5.3.12), encoded by fig_6666666_879901_peg_1951.
- 2 H+ + 2 H2O + N-Carbamoylputrescine → Bicarbonate + Ammonium + Putrescine in the cytosol. N-carbamoylputrescine amidohydrolase, encoded by fig_6666666_879901_peg_1950.
- Cyanate + 3 H+ + Bicarbonate → 2 CO2 + Ammonium in the cytosol. Cyanate aminohydrolase (EC 4.2.1.104), no gene assigned.
- Allantoin + H2O → Allantoate + H+ in the cytosol. Allantoinase (EC 3.5.2.5), encoded by fig_6666666_879901_peg_1171.
- CO2 + 5,10-Methylenetetrahydrofolate + Nicotinamide adenine dinucleotide - reduced + Ammonium → Glycine + Nicotinamide adenine dinucleotide + 5,6,7,8-Tetrahydrofolate in the cytosol. GLYCL 2 (EC 2.1.2.10), encoded by fig_6666666_879901_peg_2523 or fig_6666666_879901_peg_2875.
- H+ + Nicotinamide adenine dinucleotide - reduced + 2 Nitric oxide → H2O + Nitrous oxide + Nicotinamide adenine dinucleotide in the cytosol. NADH:flavorubredoxin oxidoreductase (EC 1.7.1.14), encoded by fig_6666666_879901_peg_1.
- Nicotinamide adenine dinucleotide - reduced + 2 Nitric oxide + 2 O2 → H+ + Nicotinamide adenine dinucleotide + 2 Nitrate in the cytosol. Nitric oxide dioxygenase (EC 1.14.12.17), encoded by fig_6666666_879901_peg_915.
- 2 H+ + Nitrate + 2 Reduced ferredoxin → H2O + Nitrite + 2 Oxidized ferredoxin in the cytosol. Ferredoxin-nitrate reductase (EC 1.7.7.2), encoded by fig_6666666_879901_peg_2118.
- 4 H+ + 3 Nicotinamide adenine dinucleotide - reduced + Nitrite → H2O + 3 Nicotinamide adenine dinucleotide + Ammonium hydroxide in the cytosol. Nitrite reductase (NADH), encoded by fig_6666666_879901_peg_2113 or fig_6666666_879901_peg_406.
- 4 H+ + 3 Nicotinamide adenine dinucleotide phosphate - reduced + Nitrite → H2O + 3 Nicotinamide adenine dinucleotide phosphate + Ammonium hydroxide in the cytosol. Nitrite reductase (NADPH) (EC 1.7.1.4), encoded by fig_6666666_879901_peg_2113 or fig_6666666_879901_peg_406.
- Nicotinamide adenine dinucleotide phosphate - reduced + 2 Nitric oxide + 2 O2 → H+ + Nicotinamide adenine dinucleotide phosphate + 2 Nitrate in the cytosol. Nitric oxide dioxygenase (EC 1.14.12.17), encoded by fig_6666666_879901_peg_915.
- 2 H+ + H2O + (-)-Ureidoglycolate → CO2 + Glyoxylate + 2 Ammonium in the cytosol. Ureidoglycolate hydrolase (EC 3.5.3.19), encoded by fig_6666666_879901_peg_1168.

Subsystem: Nitrogen metabolism